Pantothenate and CoA biosynthesis in Ehrlichia chaffeensis str. Jax
Subsystem of 1249652.3 (emmamglass/Bacterial_Pathogens_GENRE_Database), a genome-scale metabolic model of Ehrlichia chaffeensis str. Jax. It holds 8 reactions and 7 genes.
The model file names no subsystems; reactions are grouped by the subsystem or pathway that their identifiers have in BiGG, VMH, KEGG or MetaCyc, so a group may be only a fragment of its pathway.
Identifiers like echj:ECHJAX_0510 are KEGG genes, often of other species, which seem to stand in for this genome's matching genes.

1. CoA:apo-[acyl-carrier-protein] pantetheinephosphotransferase (rxn06023_c), EC 2.7.8.-, 2.7.8.7
   apo-ACP + CoA <-> Adenosine 3-5-bisphosphate + ACP  (cytosol)
   Genes: echj:ECHJAX_0510 or ech:ECH_0741

2. ATP:pantothenate 4'-phosphotransferase (rxn02128_c), EC 2.7.1.33, 2.7.1.34
   Pantetheine + ATP <-> Phosphopantetheine + ADP + H+  (cytosol)
   Genes: ech:ECH_0941

3. Pantetheine-Phosphate Adenylyltransferase (rxn32643_c), EC 2.7.7.3
   Phosphopantetheine + ATP -> Dephospho-CoA + PPi  (cytosol)
   Genes: ech:ECH_0737

4. Dephospho-Coa Kinase (rxn33067_c), EC 2.7.1.24
   ATP + Dephospho-CoA -> ADP + CoA + H+  (cytosol)
   Genes: ech:ECH_0801

5. ATP:pantothenate 4'-phosphotransferase (rxn12510_c), EC 2.7.1.33
   PAN + ATP <-> 4-phosphopantothenate + ADP + H+  (cytosol)
   Genes: ech:ECH_0941

6. (R)-4'-Phosphopantothenate:L-Cysteine Ligase (rxn09177_c), EC 6.3.2.5
   4-phosphopantothenate + CTP + L-Cysteine -> PPi + CMP + 2 H+ + (R)-4'-Phosphopantothenoyl-L-cysteine  (cytosol)
   Genes: ech:ECH_0374

7. ATP:pantothenate 4'-phosphotransferase (rxn03047_c), EC 2.7.1.33
   N-Pantothenoylcysteine + ATP <-> (R)-4'-Phosphopantothenoyl-L-cysteine + ADP + H+  (cytosol)
   Genes: ech:ECH_0941

8. N-[(R)-4'-Phosphopantothenoyl]-L-cysteine carboxy-lyase (rxn02341_c), EC 4.1.1.36
   (R)-4'-Phosphopantothenoyl-L-cysteine + H+ -> CO2 + Phosphopantetheine  (cytosol)
   Genes: ech:ECH_0061